methylaspartate cycle in an organism or community that the file does not name
Subsystem of output_orthofinder_from_UTI89 (PaulineGHG/aucomana), a genome-scale metabolic model of an organism or community that the file does not name. It holds 9 reactions and 25 genes.

reaction | equation | compartment | EC | gene rule | PMID
FUMHYDR-RXN: fumarate hydratase class II | (S)-malate <=> H2O + fumarate | cytosol | - | (ECIAI1_1663) or (ECIAI1_4352) or (ECIAI1_1662) | -
RXN-14971: fumarate reductase 13 kDa hydrophobic protein | an electron-transfer quinone + succinate <=> an electron-transfer quinol + fumarate | cytosol | - | (ECIAI1_4390) or (ECIAI1_0697) or (ECIAI1_0109) or (ECIAI1_0695) or (ECIAI1_4388) or (ECIAI1_0696) or (ECIAI1_0698) or (ECIAI1_4389) | -
MALATE-DEH-RXN: malate dehydrogenase | (S)-malate + NAD+ <=> oxaloacetate + NADH + H+ | cytosol | - | (ECIAI1_2294) or (ECIAI1_0839) or (ECIAI1_3742) or (ECIAI1_1483) or (ECIAI1_3378) | -
CITSYN-RXN: putative citrate synthase | acetyl-CoA + H2O + oxaloacetate => citrate + CoA + H+ | cytosol | - | (ECIAI1_0694) or (ECIAI1_0334) | -
ACONITATEDEHYDR-RXN: aconitate hydratase 2 | citrate <=> cis-aconitate + H2O | cytosol | - | (ECIAI1_0741) or (ECIAI1_0116) or (ECIAI1_1299) | -
ACONITATEHYDR-RXN: cis-aconitate hydratase | cis-aconitate + H2O <=> D-threo-isocitrate | cytosol | - | (ECIAI1_0741) or (ECIAI1_0116) or (ECIAI1_1299) | -
ISOCITDEH-RXN: NADP Isocitrate dehydrogenase | D-threo-isocitrate + NADP+ <=> 2-oxoglutarate + CO2 + NADPH | cytosol | - | ECIAI1_1174 | -
METHYLMALONYL-COA-MUT-RXN: putative conserved protein | (R)-methylmalonyl-CoA <=> succinyl-CoA | cytosol | - | ECIAI1_3037 | -
SUCCCOASYN-RXN: succinyl-CoA synthetase | succinate + CoA + ATP <=> succinyl-CoA + ADP + phosphate | cytosol | - | (ECIAI1_0702) or (ECIAI1_0701) | -